Valine, leucine and isoleucine degradation in an organism or community that the file does not name
Subsystem of model (cdalldorf/coralme), a genome-scale metabolic model of an organism or community that the file does not name. It holds 10 reactions and 8 genes.
The model file names no subsystems; reactions are grouped by the subsystem or pathway that their identifiers have in BiGG, VMH, KEGG or MetaCyc, so a group may be only a fragment of its pathway.

- 4-Methyl-2-oxopentanoate + Coenzyme A + Nicotinamide adenine dinucleotide => CO2 + Isovaleryl-CoA + Nicotinamide adenine dinucleotide - reduced in the cytosol. 2-oxoisovalerate dehydrogenase (acylating; 4-methyl-2-oxopentaoate) (EC 1.2.1.-, 1.2.1.25, 1.2.4.4, 1.8.1.4, 2.3.1.168), encoded by G_PA14_35530 and G_PA14_35520 and G_PA14_35500 and G_PA14_35490.
- 3-Methyl-2-oxobutanoate + Coenzyme A + Nicotinamide adenine dinucleotide => CO2 + Isobutyryl-CoA + Nicotinamide adenine dinucleotide - reduced in the cytosol. 2-oxoisovalerate dehydrogenase (acylating; 3-methyl-2-oxobutanoate) (EC 1.2.1.25, 1.2.4.4, 1.8.1.4, 2.3.1.168), encoded by G_PA14_35530 and G_PA14_35520 and G_PA14_35500 and G_PA14_35490.
- (S)-3-Methyl-2-oxopentanoate + Coenzyme A + Nicotinamide adenine dinucleotide => 2-Methylbutanoyl-CoA + CO2 + Nicotinamide adenine dinucleotide - reduced in the cytosol. 2-oxoisovalerate dehydrogenase (acylating; 3-methyl-2-oxopentanoate) (EC 1.2.1.-, 1.2.1.25, 1.2.4.4, 1.8.1.4, 2.3.1.168), encoded by G_PA14_35530 and G_PA14_35520 and G_PA14_35500 and G_PA14_35490.
- 2-Methylbutanoyl-CoA + Flavin adenine dinucleotide oxidized => Trans-2-Methylbut-2-enoyl-CoA + Flavin adenine dinucleotide reduced in the cytosol. 2-oxoisovalerate dehydrogenase (acylating; 3-methyl-2-oxopentanoate) (EC 1.3.99.3, 1.3.8.7), encoded by G_PA14_52900.
- Trans-2-Methylbut-2-enoyl-CoA + H2O <=> (S)-3-Hydroxy-2-methylbutyryl-CoA in the cytosol. 2 Methylprop 2 enoyl CoA  2 Methylbut 2 enoyl CoA (EC 4.2.1.17), no gene assigned.
- (S)-3-Hydroxy-2-methylbutyryl-CoA + Nicotinamide adenine dinucleotide <=> 2-Methyl-3-acetoacetyl-CoA + H+ + Nicotinamide adenine dinucleotide - reduced in the cytosol. 3 hydroxyacyl CoA dehydrogenase  2 Methylacetoacetyl CoA (EC 1.1.1.178, 1.1.1.35), no gene assigned.
- 2-Methyl-3-acetoacetyl-CoA + Coenzyme A => Acetyl-CoA + Propanoyl-CoA in the cytosol. 2-Methylacetyl-CoA thiolase (EC 2.3.1.16, 2.3.1.9), no gene assigned.
- 3-Methylbut-2-enoyl-CoA + ATP + Bicarbonate => 3-Methylglutaconyl-CoA + ADP + H+ + Phosphate in the cytosol. Methylcrotonoyl-CoA carboxylase (EC 6.4.1.4), encoded by G_PA14_38460 and G_PA14_38480.
- 3-Methylglutaconyl-CoA + H2O => Hydroxymethylglutaryl CoA in the cytosol. Methylglutaconyl-CoA hydratase (EC 4.2.1.18), encoded by G_PA14_38470.
- 2-Methylprop-2-enoyl-CoA + H2O => (S)-3-Hydroxyisobutyryl-CoA in the cytosol. 3-hydroxyacyl-CoA dehydratase (3-hydroxyisobutyryl-CoA) (mitochondria) (EC 4.2.1.17), no gene assigned.